# Carbon fixation pathways in prokaryotes - Faecalibacterium prausnitzii L2-6
KEGG pathway fpr00720
Organism: Faecalibacterium prausnitzii L2-6 (Prokaryotes > Bacteria > Clostridia > Faecalibacterium)
Projected from a reference pathway through KEGG orthologs, so not all of it need apply to this organism.
Class: Metabolism > Energy metabolism

## Phosphate acetyltransferase-acetate kinase pathway, acetyl-CoA => acetate (module M00579, complete in this genome)
1) Acetyl-CoA <=> Acetyl phosphate. Acetyl-CoA + Orthophosphate <=> CoA + Acetyl phosphate (R00230, EC 2.3.1.8). Catalysed by phosphate acetyltransferase: FP2_03100.
2) Acetyl phosphate <=> Acetate. ATP + Acetate <=> ADP + Acetyl phosphate (R00315, EC 2.7.2.1). Catalysed by acetate kinase: FP2_14620.

## Further reactions
Acetyl-CoA => Malonyl-CoA. ATP + Acetyl-CoA + HCO3- <=> ADP + Orthophosphate + Malonyl-CoA (R00742, EC 6.4.1.2). Catalysed by acetyl-CoA carboxylase carboxyl transferase subunit alpha: FP2_20870; acetyl-CoA carboxylase carboxyl transferase subunit beta: FP2_20880.
Succinate <=> Fumarate. Quinone + Succinate <=> Hydroquinone + Fumarate (R02164, EC 1.3.5.1). Catalysed by succinate dehydrogenase flavoprotein subunit: FP2_29790; succinate dehydrogenase iron-sulfur subunit: FP2_29800.
Fumarate <=> (S)-Malate. (S)-Malate <=> Fumarate + H2O (R01082, EC 4.2.1.2). Catalysed by fumarate hydratase subunit alpha: FP2_22920; fumarate hydratase subunit beta: FP2_22910.
Acetoacetyl-CoA => Acetyl-CoA. 2 Acetyl-CoA <=> CoA + Acetoacetyl-CoA (R00238, EC 2.3.1.9). Catalysed by acetyl-CoA C-acetyltransferase: FP2_20600.
Acetyl-CoA => Pyruvate. 2 Reduced ferredoxin + Acetyl-CoA + CO2 + 2 H+ <=> 2 Oxidized ferredoxin + Pyruvate + CoA (R01196, EC 1.2.7.1). Catalysed by pyruvate-ferredoxin/flavodoxin oxidoreductase: FP2_19990.
Acetyl-CoA => Pyruvate. Pyruvate + CoA + Oxidized flavodoxin <=> Acetyl-CoA + CO2 + Reduced flavodoxin (R10866, EC 1.2.8.1). Catalysed by pyruvate-ferredoxin/flavodoxin oxidoreductase: FP2_19990.
Pyruvate => Phosphoenolpyruvate. ATP + Pyruvate + Orthophosphate <=> AMP + Phosphoenolpyruvate + Diphosphate (R00206, EC 2.7.9.1). Catalysed by pyruvate, orthophosphate dikinase: FP2_11200.
Formate + Tetrahydrofolate => 10-Formyltetrahydrofolate. Tetrahydrofolate + Formate + ATP <=> ADP + Orthophosphate + 10-Formyltetrahydrofolate (R00943, EC 6.3.4.3). Catalysed by formate--tetrahydrofolate ligase: FP2_02480.
10-Formyltetrahydrofolate => 5,10-Methenyltetrahydrofolate. 5,10-Methenyltetrahydrofolate + H2O <=> 10-Formyltetrahydrofolate + H+ (R01655, EC 3.5.4.9). Catalysed by methylenetetrahydrofolate dehydrogenase (NADP+) / methenyltetrahydrofolate cyclohydrolase: FP2_09690.
5,10-Methenyltetrahydrofolate => 5,10-Methylenetetrahydrofolate. 5,10-Methylenetetrahydrofolate + NADP+ <=> 5,10-Methenyltetrahydrofolate + NADPH (R01220, EC 1.5.1.5). Catalysed by methylenetetrahydrofolate dehydrogenase (NADP+) / methenyltetrahydrofolate cyclohydrolase: FP2_09690.

## Modules complete in this genome
Phosphate acetyltransferase-acetate kinase pathway, acetyl-CoA => acetate (M00579)
